Citrate cycle (TCA cycle) in Burkholderia mallei (strain ATCC 23344)
Subsystem of Path2Models BMID000000141573, a genome-scale metabolic model of Burkholderia mallei (strain ATCC 23344). It holds 25 reactions and 35 genes.
The model assigns no subsystems; reactions are grouped by the KEGG pathway of their KEGG reaction, so a group may be only a fragment of its pathway. Arrows are two-way because the pipeline did not curate directions.

- H(+) + oxalatosuccinate(3-) ⇌ CO(2) + 2-oxoglutarate in the intracellular. oxalosuccinate carboxy-lyase (2-oxoglutarate-forming) (EC 1.1.1.41, 1.1.1.42, 4.1.1.-), encoded by BMA0486. KEGG R00268.
- 2 H(+) + 2-oxoglutarate + Thiamine diphosphate ⇌ CO(2) + 3-Carboxy-1-hydroxypropyl-ThPP in the intracellular. R00621 (EC 1.2.4.2), encoded by BMA1052 or BMA1050 or BMA1051 or BMA1719 or BMAA2010. KEGG R00621.
- [Dihydrolipoyllysine-residue succinyltransferase] S-succinyldihydrolipoyllysine + Thiamine diphosphate ⇌ 3-Carboxy-1-hydroxypropyl-ThPP + Enzyme N6-(lipoyl)lysine in the intracellular. R03316 (EC 1.2.4.2), encoded by BMA1052 or BMA1050 or BMA1051 or BMA1719 or BMAA2010. KEGG R03316.
- H(+) + [Dihydrolipoyllysine-residue acetyltransferase] S-acetyldihydrolipoyllysine + Thiamine diphosphate ⇌ 2-Hydroxyethyl-ThPP + Enzyme N6-(lipoyl)lysine in the intracellular. R03270 (EC 1.2.4.1), encoded by BMA1721 or BMAA1737 or BMA1050 or BMA1719 or BMA1720 or BMAA2010. KEGG R03270.
- H(+) + H(+) + pyruvate + Thiamine diphosphate ⇌ CO(2) + 2-Hydroxyethyl-ThPP in the intracellular. pyruvate:thiamin diphosphate acetaldehydetransferase (decarboxylating) (EC 1.2.4.1, 2.2.1.6, 4.1.1.1), encoded by BMA1721 or BMAA1737 or BMA1847 or BMA1848 or BMA2989 or BMAA0212 or BMA1050 or BMA1719 or BMA1720 or BMAA2010. KEGG R00014.
- H(+) + oxaloacetate + GTP ⇌ CO(2) + GDP(2-) + phosphoenolpyruvate in the intracellular. GTP:oxaloacetate carboxy-lyase (adding GTP;phosphoenolpyruvate-forming) (EC 4.1.1.32), encoded by BMA3042 or BMA0729. KEGG R00431.
- H(+) + CO(2) + phosphoenolpyruvate + IDP ⇌ ITP(3-) + oxaloacetate in the intracellular. ITP:oxaloacetate carboxy-lyase (adding ITP; phosphoenolpyruvate-forming) (EC 4.1.1.32, 4.1.1.49), encoded by BMA3042 or BMA0729. KEGG R00726.
- H(+) + phosphate + IDP + succinyl-CoA(5-) ⇌ CoA + succinate(2-) + ITP(3-) in the intracellular. Succinate:CoA ligase (IDP-forming) (EC 6.2.1.4), encoded by BMA0275 or BMA0276. KEGG R00727.
- ADP + phosphate + succinyl-CoA(5-) ⇌ CoA + succinate(2-) + ATP in the intracellular. Succinate:CoA ligase (ADP-forming) (EC 6.2.1.4, 6.2.1.5), encoded by BMA0275 or BMA0276. KEGG R00405.
- H(+) + CoA + succinate(2-) + GTP ⇌ GDP(2-) + phosphate + succinyl-CoA(5-) in the intracellular. Succinate:CoA ligase (GDP-forming) (EC 6.2.1.4), encoded by BMA0275 or BMA0276. KEGG R00432.
- dihydrolipoylprotein + succinyl-CoA(5-) ⇌ CoA + [Dihydrolipoyllysine-residue succinyltransferase] S-succinyldihydrolipoyllysine in the intracellular. succinyl-CoA:enzyme N6-(dihydrolipoyl)lysine S-succinyltransferase (EC 2.3.1.61), encoded by BMA1051 or BMA1050 or BMA1052 or BMA1719 or BMAA2010. KEGG R02570.
- 2 H(+) + CO(2) + 2 reduced ferredoxin + succinyl-CoA(5-) ⇌ CoA + 2 oxidized ferredoxin + 2-oxoglutarate in the intracellular. 2-oxoglutarate:ferredoxin oxidoreductase (decarboxylating) (EC 1.2.7.3), encoded by BMA1050 or BMA1051 or BMA1052 or BMA1719 or BMAA2010. KEGG R01197.
- NAD(+) + isocitrate(3-) ⇌ NADH(2-) + CO(2) + 2-oxoglutarate in the intracellular. Isocitrate:NAD+ oxidoreductase (decarboxylating) (EC 1.1.1.286, 1.1.1.41), encoded by BMA0486. KEGG R00709.
- H(+) + CO(2) + reduced ferredoxin + acetyl-CoA(4-) ⇌ CoA + oxidized ferredoxin + pyruvate in the intracellular. pyruvate:ferredoxin 2-oxidoreductase (CoA-acetylating) (EC 1.2.7.-, 1.2.7.1), encoded by BMA1050 or BMA1719 or BMA1720 or BMA1721 or BMAA1737 or BMAA2010. KEGG R01196.
- CO(2) + ADP + phosphoenolpyruvate ⇌ ATP + oxaloacetate in the intracellular. ATP:oxaloacetate carboxy-lyase (transphosphorylating;phosphoenolpyruvate-forming) (EC 4.1.1.49), encoded by BMA0729 or BMA3042. KEGG R00341.
- H2O + acetyl-CoA(4-) + oxaloacetate ⇌ H(+) + CoA + citrate in the intracellular. acetyl-CoA:oxaloacetate C-acetyltransferase (thioester-hydrolysing) (EC 2.3.3.1, 2.3.3.3, 4.1.3.7), encoded by BMA2258 or BMAA1744 or BMAA1653 or BMAA1752 or BMAA1951. KEGG R00351.
- H2O + cis-aconitate(3-) ⇌ citrate in the intracellular. citrate hydro-lyase (cis-aconitate-forming) (EC 4.2.1.3, 4.2.1.4), encoded by BMAA1755 or BMAA1868. KEGG R01325.
- CoA + citrate + ATP ⇌ acetyl-CoA(4-) + oxaloacetate + ADP + phosphate in the intracellular. acetyl-CoA:oxaloacetate C-acetyltransferase [(pro-S)-carboxymethyl-forming, ADP-phosphorylating] (EC 2.3.3.8, 4.1.3.6), encoded by BMA2258 or BMAA1744 or BMAA1653 or BMAA1752 or BMAA1951. KEGG R00352.
- dihydrolipoylprotein + acetyl-CoA(4-) ⇌ CoA + [Dihydrolipoyllysine-residue acetyltransferase] S-acetyldihydrolipoyllysine in the intracellular. acetyl-CoA:enzyme N6-(dihydrolipoyl)lysine S-acetyltransferase (EC 2.3.1.12), encoded by BMA1720 or BMA1050 or BMA1719 or BMA1721 or BMAA1737 or BMAA2010. KEGG R02569.
- H(+) + NADH(2-) + oxaloacetate ⇌ NAD(+) + (S)-malate in the intracellular. (S)-malate:NAD+ oxidoreductase (EC 1.1.1.299, 1.1.1.37, 1.1.1.38), encoded by BMAA1751. KEGG R00342.
- H2O + fumarate(2-) ⇌ (S)-malate in the intracellular. (S)-malate hydro-lyase (fumarate-forming) (EC 4.2.1.2), encoded by BMA0493 or BMAA1797. KEGG R01082.
- H(+) + NADH(2-) + Enzyme N6-(lipoyl)lysine ⇌ dihydrolipoylprotein + NAD(+) in the intracellular. enzyme N6-(dihydrolipoyl)lysine:NAD+ oxidoreductase (EC 1.8.1.4), encoded by BMA1050 or BMA1719 or BMAA2010 or BMA1051 or BMA1052 or BMAA2011 or BMAA2012 or BMAA2013 or BMA1720 or BMA1721 or BMAA1737. KEGG R07618.
- succinate(2-) + Ubiquinone ⇌ Ubiquinol + fumarate(2-) in the intracellular. Succinate:ubiquinone oxidoreductase (EC 1.3.5.1), encoded by BMAA1746 or BMAA1747 or BMAA1748 or BMAA1749 or BMAA1998. KEGG R02164.
- H(+) + oxalatosuccinate(3-) + NADPH ⇌ NADP(+) + isocitrate(3-) in the intracellular. Isocitrate:NADP+ oxidoreductase (EC 1.1.1.42), encoded by BMA0486. KEGG R01899.
- H2O + cis-aconitate(3-) ⇌ isocitrate(3-) in the intracellular. isocitrate hydro-lyase (cis-aconitate-forming) (EC 4.2.1.3), encoded by BMAA1755 or BMAA1868. KEGG R01900.